Sphingolipid metabolism - Synechococcus sp. SynAce01
KEGG pathway syny00600
Organism: Synechococcus sp. SynAce01 (Prokaryotes > Bacteria > Cyanobacteriota > Synechococcus)
Derived from the reference map by orthology, which does not show that the pathway is active here.
Class: Metabolism > Lipid metabolism

[Reactions]
  Glucosylceramide => N-Acylsphingosine. Glucosylceramide + H2O <=> D-Glucose + N-Acylsphingosine (R01498, EC 3.2.1.45). Catalysed by non-lysosomal glucosylceramidase: BM449_11850.
  D-Glucosylsphingosine => Sphingosine. D-Glucosylsphingosine + H2O <=> D-Glucose + Sphingosine (R13178, EC 3.2.1.45). Catalysed by non-lysosomal glucosylceramidase: BM449_11850.
